One subsystem of Staphylococcus_aureus_subsp._aureus_N315_GCF_000009645.1 (wupeng1998/PEAR), a genome-scale metabolic model of Staphylococcus aureus subsp. aureus N315: 3 reactions and 5 genes.
The model file names no subsystems; reactions are grouped by the subsystem or pathway that their identifiers have in BiGG, VMH, KEGG or MetaCyc, so a group may be only a fragment of its pathway.

reaction | equation | compartment | EC | gene rule | PMID
choline:acceptor 1-oxidoreductase | Acceptor, Hydrogen-acceptor, A, Oxidized donor + Choline → Reduced acceptor, AH2, Hydrogen-donor, Donor + Betaine aldehyde | cytosol | - | WP_000066521.1 or WP_000066521.1 | -
Betaine-aldehyde dehydrogenase | Betaine aldehyde + H2O + NAD+ → Glycine betaine + 2 H+ + NADH | cytosol | 1.2.1.8 | WP_000421713.1 | -
Glycine-cleavage complex | 1198 Glycine + 1198 H+ + 1198 Lipoylprotein → 1198 S Aminomethyldihydrolipoylprotein + 1198 CO2 | cytosol | 1.4.4.2 | (WP_000019691.1 and WP_000202188.1) or (WP_000019691.1 and WP_000290491.1) | -

Genes: WP_000066521.1, WP_000421713.1, WP_000019691.1, WP_000202188.1, WP_000290491.1

Subsystem: Glycine, serine and threonine metabolism